Streptomycin biosynthesis in Mediterraneibacter massiliensis
Subsystem of 1720300.0 (lanl/friendlyNets), a genome-scale metabolic model of Mediterraneibacter massiliensis. It holds 4 reactions and 6 genes.
The model file names no subsystems; reactions are grouped by the subsystem or pathway that their identifiers have in BiGG, VMH, KEGG or MetaCyc, so a group may be only a fragment of its pathway.

1. myo-Inositol:NAD+ 2-oxidoreductase, EC 1.1.1.18
   L-Inositol + NAD ⇌ 2-Inosose + NADH + H+  (cytosol)
   Genes: WP_059069001.1 or WP_059067645.1 or WP_059066605.1

2. dTTP:alpha-D-glucose-1-phosphate thymidylyltransferase, EC 2.7.7.24
   Glucose-1-phosphate + TTP → PPi + dTDPglucose  (cytosol)
   Genes: WP_059069040.1

3. dTDPglucose 4,6-hydro-lyase, EC 4.2.1.46
   dTDPglucose → dTDP-4-oxo-6-deoxy-D-glucose + H2O  (cytosol)
   Genes: WP_059069039.1

4. ATP:D-glucose 6-phosphotransferase, EC 2.7.1.1, 2.7.1.2
   ATP + D-Glucose → ADP + H+ + D-glucose-6-phosphate  (cytosol)
   Genes: WP_059070052.1